A KEGG organism pathway
Organism: Chlamydia trachomatis RC-L2(s)/46 (Prokaryotes > Bacteria > Chlamydiota > Chlamydia)
Projected from a reference pathway through KEGG orthologs, so not all of it need apply to this organism.

Reactions
  Sulfite => Hydrogen sulfide. Hydrogen sulfide + 3 NADP+ + 3 H2O <=> Sulfite + 3 NADPH + 3 H+ (R00858, EC 1.8.1.2). Catalysed by sulfite reductase (NADPH) flavoprotein alpha-component: CTRC46_02280.

Name of this pathway: Sulfur cycle - Chlamydia trachomatis RC-L2(s)/46
KEGG pathway ctry01320
Class: Pathway map
